Pyrimidine catabolism in Helicobacter pylori Hp A 26
Subsystem of AGORA2 Helicobacter pylori Hp A 26, a genome-scale metabolic model of Helicobacter pylori Hp A 26, version 2.01. It holds 7 reactions and 6 genes.
Reactions are grouped by the subsystem they have in other AGORA2 strains.

reaction | equation | compartment | EC | gene rule | PMID
2DOHMC5DPT: ATP:2-deoxy-5-hydroxymethylcytidine-5-diphosphate phosphotransferase | 2-Deoxy-5-hydroxymethylcytidine-5-diphosphate + ATP <-> 2-Deoxy-5-hydroxymethylcytidine-5-triphosphate + ADP | cytoplasm | - | ndk [WP_000813730.1] | -
CYTD: Cytidine Deaminase | Cytidine + H2O + H+ -> Ammonium + Uridine | cytoplasm | 3.5.4.5 | DV71_RS05145 | -
DCYTD: Deoxycytidine Deaminase | Deoxycytidine + H2O + H+ -> Deoxyuridine + Ammonium | cytoplasm | 3.5.4.5 | DV71_RS05145 | -
DUTPDP: DUTP Diphosphatase | dUTP + H2O -> dUMP + H+ + Diphosphate | cytoplasm | 3.6.1.-, 3.6.1.23, 3.6.1.9 | DV71_RS06540 or WP_000694207.1 | -
NTD1: 5-Nucleotidase (dUMP) | dUMP + H2O -> Deoxyuridine + phosphate | cytoplasm | 3.1.3.5, 3.1.3.89 | DV71_RS07465 | -
r0236: 5, 6-Dihydrouracil:NAD+ Oxidoreductase | 5,6-dihydrouracil + NAD+ -> H+ + NADH + uracil | cytoplasm | 1.3.1.1 | WP_000643524.1 | -
r0330: 5, 6-Dihydrothymine:NAD+ Oxidoreductase | H+ + NADH + Thymine -> 5,6-dihydrothymine + NAD+ | cytoplasm | 1.3.1.1 | WP_000643524.1 | -